# Carbon metabolism - Streptococcus pneumoniae CGSP14 (serotype 14)
KEGG pathway spw01200
Organism: Streptococcus pneumoniae CGSP14 (serotype 14) (Prokaryotes > Bacteria > Bacilli > Streptococcus)
Projected from a reference pathway through KEGG orthologs, so not all of it need apply to this organism.
Class: Pathway map

Carbon metabolism is the most basic aspect of life. This map presents an overall view of central carbon metabolism, where the number of carbons is shown for each compound denoted by a circle, excluding a cofactor (CoA, CoM, THF, or THMPT) that is replaced by an asterisk. The map contains carbon utilization pathways of glycolysis (map00010), pentose phosphate pathway (map00030), and citrate cycle (map00020), and six known carbon fixation pathways (map00710 and map00720) as well as some pathways of methane metabolism (map00680). The six carbon fixation pathways are: (1) reductive pentose phosphate cycle (Calvin cycle) in plants and cyanobacteria that perform oxygenic photosynthesis, (2) reductive citrate cycle in photosynthetic green sulfur bacteria and some chemolithoautotrophs, (3) 3-hydroxypropionate bi-cycle in photosynthetic green nonsulfur bacteria, two variants of 4-hydroxybutyrate pathways in Crenarchaeota called (4) hydroxypropionate-hydroxybutyrate cycle and (5) dicarboxylate-hydroxybutyrate cycle, and (6) reductive acetyl-CoA pathway in methanogenic bacteria.

Glycolysis (Embden-Meyerhof pathway), glucose => pyruvate (module M00001, complete in this genome):
Step 1: alpha-D-Glucose => alpha-D-Glucose 6-phosphate. ATP + alpha-D-Glucose <=> ADP + alpha-D-Glucose 6-phosphate (R01786, EC 2.7.1.2). Catalysed by glucokinase: glcK (SPCG_0624).
Step 2: alpha-D-Glucose 6-phosphate <=> D-Fructose 6-phosphate (R13199, EC 5.3.1.9). Catalysed by glucose-6-phosphate isomerase: gpi (SPCG_2037).
Step 3: D-Fructose 6-phosphate => D-Fructose 1,6-bisphosphate. ATP + D-Fructose 6-phosphate <=> ADP + D-Fructose 1,6-bisphosphate (R00756, EC 2.7.1.11). Catalysed by 6-phosphofructokinase 1: pfkA (SPCG_0872).
Step 4: D-Fructose 1,6-bisphosphate <=> Glycerone phosphate + D-Glyceraldehyde 3-phosphate (R01068, EC 4.1.2.13). Catalysed by fructose-bisphosphate aldolase, class II: fba (SPCG_0566).
Step 5: Glycerone phosphate <=> D-Glyceraldehyde 3-phosphate. D-Glyceraldehyde 3-phosphate <=> Glycerone phosphate (R01015, EC 5.3.1.1). Catalysed by triosephosphate isomerase (TIM): tpiA (SPCG_1560).
Step 6: D-Glyceraldehyde 3-phosphate <=> 3-Phospho-D-glyceroyl phosphate. D-Glyceraldehyde 3-phosphate + Orthophosphate + NAD+ <=> 3-Phospho-D-glyceroyl phosphate + NADH + H+ (R01061, EC 1.2.1.12). Catalysed by glyceraldehyde 3-phosphate dehydrogenase (phosphorylating): gapA (SPCG_1979).
Step 7: 3-Phospho-D-glyceroyl phosphate <=> 3-Phospho-D-glycerate. ATP + 3-Phospho-D-glycerate <=> ADP + 3-Phospho-D-glyceroyl phosphate (R01512, EC 2.7.2.3). Catalysed by phosphoglycerate kinase: pgk (SPCG_0477).
Step 8: 3-Phospho-D-glycerate <=> 2-Phospho-D-glycerate. 2-Phospho-D-glycerate <=> 3-Phospho-D-glycerate (R01518, EC 5.4.2.11). Catalysed by 2,3-bisphosphoglycerate-dependent phosphoglycerate mutase: gpmA (SPCG_1628).
Step 9: 2-Phospho-D-glycerate <=> Phosphoenolpyruvate. 2-Phospho-D-glycerate <=> Phosphoenolpyruvate + H2O (R00658, EC 4.2.1.11). Catalysed by enolase 1/2/3: eno (SPCG_1150).
Step 10: Phosphoenolpyruvate => Pyruvate. ATP + Pyruvate <=> ADP + Phosphoenolpyruvate (R00200, EC 2.7.1.40). Catalysed by pyruvate kinase: SPCG_0873.

Pentose phosphate pathway, oxidative phase, glucose-6P => ribulose-5P (module M00006, complete in this genome):
Step 1: beta-D-Glucose 6-phosphate => D-Glucono-1,5-lactone 6-phosphate. beta-D-Glucose 6-phosphate + NADP+ <=> D-Glucono-1,5-lactone 6-phosphate + NADPH + H+ (R02736, EC 1.1.1.363, 1.1.1.49). Catalysed by glucose-6-phosphate 1-dehydrogenase: zwf (SPCG_1060). Alternatively: beta-D-Glucose 6-phosphate + NAD+ <=> D-Glucono-1,5-lactone 6-phosphate + NADH + H+ (R10907, EC 1.1.1.363). Catalysed by glucose-6-phosphate 1-dehydrogenase: zwf.
Step 2: D-Glucono-1,5-lactone 6-phosphate => 6-Phospho-D-gluconate. D-Glucono-1,5-lactone 6-phosphate + H2O <=> 6-Phospho-D-gluconate (R02035, EC 3.1.1.31). Catalysed by 6-phosphogluconolactonase: SPCG_1490.
Step 3: 6-Phospho-D-gluconate => D-Ribulose 5-phosphate. 6-Phospho-D-gluconate + NADP+ <=> D-Ribulose 5-phosphate + CO2 + NADPH + H+ (R01528, EC 1.1.1.44). Catalysed by 6-phosphogluconate dehydrogenase: gnd (SPCG_0371). Alternatively: 6-Phospho-D-gluconate + NAD+ <=> D-Ribulose 5-phosphate + CO2 + NADH + H+ (R10221, EC 1.1.1.343). Catalysed by 6-phosphogluconate dehydrogenase: gnd.

Cysteine biosynthesis, serine => cysteine (module M00021, complete in this genome):
Step 1: L-Serine => O-Acetyl-L-serine. L-Serine + Acetyl-CoA <=> O-Acetyl-L-serine + CoA (R00586, EC 2.3.1.30). Catalysed by serine O-acetyltransferase: cysE (SPCG_0554).
Step 2: O-Acetyl-L-serine + Hydrogen sulfide => L-Cysteine. O-Acetyl-L-serine + Hydrogen sulfide <=> L-Cysteine + Acetate (R00897, EC 2.5.1.47). Catalysed by cysteine synthase: cycK (SPCG_2177).

Phosphate acetyltransferase-acetate kinase pathway, acetyl-CoA => acetate (module M00579, complete in this genome):
Step 1: Acetyl-CoA <=> Acetyl phosphate. Acetyl-CoA + Orthophosphate <=> CoA + Acetyl phosphate (R00230, EC 2.3.1.8). Catalysed by phosphate acetyltransferase: pta (SPCG_1179).
Step 2: Acetyl phosphate <=> Acetate. ATP + Acetate <=> ADP + Acetyl phosphate (R00315, EC 2.7.2.1). Catalysed by acetate kinase: SPCG_2010.

Pentose phosphate pathway (Pentose phosphate cycle) (module M00004, partly present):
Step 1: beta-D-Glucose 6-phosphate => D-Glucono-1,5-lactone 6-phosphate. Reaction R02736 (zwf), as in step 1 of module M00006. Alternatively: Reaction R10907 (zwf), as in step 1 of module M00006.
Step 2: D-Glucono-1,5-lactone 6-phosphate => 6-Phospho-D-gluconate. Reaction R02035 (SPCG_1490), as in step 2 of module M00006.
Step 3: 6-Phospho-D-gluconate => D-Ribulose 5-phosphate. Reaction R01528 (gnd), as in step 3 of module M00006. Alternatively: Reaction R10221 (gnd), as in step 3 of module M00006.
Step 4: D-Ribulose 5-phosphate <=> D-Xylulose 5-phosphate (R01529, EC 5.1.3.1). Catalysed by ribulose-phosphate 3-epimerase: rpe (SPCG_1946).
Step 5: From the product of step 3: D-Ribulose 5-phosphate <=> D-Ribose 5-phosphate. D-Ribose 5-phosphate <=> D-Ribulose 5-phosphate (R01056, EC 5.3.1.6). Catalysed by ribose 5-phosphate isomerase A: rpiA (SPCG_0770).
Step 6: D-Ribose 5-phosphate + D-Xylulose 5-phosphate <=> Sedoheptulose 7-phosphate + D-Glyceraldehyde 3-phosphate. Sedoheptulose 7-phosphate + D-Glyceraldehyde 3-phosphate <=> D-Ribose 5-phosphate + D-Xylulose 5-phosphate (R01641, EC 2.2.1.1). Catalysed by transketolase: tktA (SPCG_1995), tktC (SPCG_2096), tktN (SPCG_2097).
Step 7: Sedoheptulose 7-phosphate + D-Glyceraldehyde 3-phosphate <=> D-Erythrose 4-phosphate + D-Fructose 6-phosphate. Reaction R08575. No gene is listed for this step.
Step 8: D-Erythrose 4-phosphate + D-Xylulose 5-phosphate <=> D-Fructose 6-phosphate + D-Glyceraldehyde 3-phosphate. D-Fructose 6-phosphate + D-Glyceraldehyde 3-phosphate <=> D-Erythrose 4-phosphate + D-Xylulose 5-phosphate (R01067, EC 2.2.1.1). Catalysed by transketolase: tktA, tktC, tktN.
Step 9: D-Fructose 6-phosphate <=> alpha-D-Glucose 6-phosphate. Reaction R13199 (gpi), as in step 2 of module M00001.
Step 10: alpha-D-Glucose 6-phosphate <=> beta-D-Glucose 6-phosphate (R02739, EC 5.3.1.9). Catalysed by glucose-6-phosphate isomerase: gpi.

Semi-phosphorylative Entner-Doudoroff pathway, gluconate => glycerate-3P (module M00308, partly present):
Step 1: D-Gluconic acid => 2-Dehydro-3-deoxy-D-gluconate. Reaction R01538. No gene is listed for this step.
Step 2: 2-Dehydro-3-deoxy-D-gluconate => 2-Dehydro-3-deoxy-6-phospho-D-gluconate. ATP + 2-Dehydro-3-deoxy-D-gluconate <=> ADP + 2-Dehydro-3-deoxy-6-phospho-D-gluconate (R01541, EC 2.7.1.45). Catalysed by 2-dehydro-3-deoxygluconokinase: SPCG_0324.
Step 3: 2-Dehydro-3-deoxy-6-phospho-D-gluconate <=> D-Glyceraldehyde 3-phosphate + Pyruvate (R05605, EC 4.1.2.14). Catalysed by 2-dehydro-3-deoxyphosphogluconate aldolase / (4S)-4-hydroxy-2-oxoglutarate aldolase: kdgA (SPCG_0323).
Step 4: D-Glyceraldehyde 3-phosphate <=> 3-Phospho-D-glyceroyl phosphate. Reaction R01061 (gapA), as in step 6 of module M00001.
Step 5: 3-Phospho-D-glyceroyl phosphate <=> 3-Phospho-D-glycerate. Reaction R01512 (pgk), as in step 7 of module M00001.

Further reactions:
  Acetyl-CoA => Malonyl-CoA. ATP + Acetyl-CoA + HCO3- <=> ADP + Orthophosphate + Malonyl-CoA (R00742, EC 6.4.1.2). Catalysed by acetyl-CoA carboxylase, biotin carboxylase subunit: accC (SPCG_0423); acetyl-CoA carboxylase carboxyl transferase subunit alpha: accA (SPCG_0425); acetyl-CoA carboxylase carboxyl transferase subunit beta: accD (SPCG_0424); acetyl-CoA carboxylase biotin carboxyl carrier protein: accB (SPCG_0421).
  Phosphoenolpyruvate => Oxaloacetate. Orthophosphate + Oxaloacetate <=> H2O + Phosphoenolpyruvate + CO2 (R00345, EC 4.1.1.31). Catalysed by phosphoenolpyruvate carboxylase: ppc (SPCG_1212).
  D-Erythrose 4-phosphate + Glycerone phosphate => Sedoheptulose 1,7-bisphosphate. Sedoheptulose 1,7-bisphosphate <=> Glycerone phosphate + D-Erythrose 4-phosphate (R01829, EC 4.1.2.13). Catalysed by fructose-bisphosphate aldolase, class II: fba.
  Glycine => L-Serine. 5,10-Methylenetetrahydrofolate + Glycine + H2O <=> Tetrahydrofolate + L-Serine (R00945, EC 2.1.2.1). Catalysed by glycine hydroxymethyltransferase: glyA (SPCG_1002).
  Glycine => Ammonia. Glycine + Tetrahydrofolate + NAD+ <=> 5,10-Methylenetetrahydrofolate + Ammonia + CO2 + NADH + H+ (R01221, EC 1.4.1.27). Catalysed by dihydrolipoyl dehydrogenase: acoL (SPCG_1136).
  Formate + Tetrahydrofolate => 10-Formyltetrahydrofolate. Tetrahydrofolate + Formate + ATP <=> ADP + Orthophosphate + 10-Formyltetrahydrofolate (R00943, EC 6.3.4.3). Catalysed by formate--tetrahydrofolate ligase: fhs (SPCG_1073).
  10-Formyltetrahydrofolate => 5,10-Methenyltetrahydrofolate. 5,10-Methenyltetrahydrofolate + H2O <=> 10-Formyltetrahydrofolate + H+ (R01655, EC 3.5.4.9). Catalysed by methylenetetrahydrofolate dehydrogenase (NADP+) / methenyltetrahydrofolate cyclohydrolase: SPCG_0766.
  5,10-Methenyltetrahydrofolate => 5,10-Methylenetetrahydrofolate. 5,10-Methylenetetrahydrofolate + NADP+ <=> 5,10-Methenyltetrahydrofolate + NADPH (R01220, EC 1.5.1.5). Catalysed by methylenetetrahydrofolate dehydrogenase (NADP+) / methenyltetrahydrofolate cyclohydrolase: SPCG_0766.
  5,10-Methylenetetrahydrofolate => 5-Methyltetrahydrofolate. 5-Methyltetrahydrofolate + NAD+ <=> 5,10-Methylenetetrahydrofolate + NADH + H+ (R07168, EC 1.5.1.54). Catalysed by methylenetetrahydrofolate reductase (NADH): metF (SPCG_0552).
  Dihydrolipoylprotein => Lipoylprotein. Dihydrolipoylprotein + NAD+ <=> Lipoylprotein + NADH + H+ (R03815, EC 1.8.1.4). Catalysed by dihydrolipoyl dehydrogenase: acoL.
  O-Phospho-L-serine => L-Serine. O-Phospho-L-serine + H2O <=> L-Serine + Orthophosphate (R00582, EC 3.1.3.3). Catalysed by phosphoserine phosphatase: SPCG_1155.
  D-Ribose 5-phosphate <=> 5-Phospho-alpha-D-ribose 1-diphosphate. ATP + D-Ribose 5-phosphate <=> AMP + 5-Phospho-alpha-D-ribose 1-diphosphate (R01049, EC 2.7.6.1). Catalysed by ribose-phosphate pyrophosphokinase: prsA (SPCG_0029), SPCG_1184.
  Pyruvate => Acetyl-CoA. Pyruvate + CoA + NAD+ <=> Acetyl-CoA + CO2 + NADH + H+ (R00209, EC 1.2.1.104). Catalysed by pyruvate dehydrogenase E1 component subunit alpha: acoA (SPCG_1133); pyruvate dehydrogenase E1 component subunit beta: acoB (SPCG_1134); dihydrolipoyl dehydrogenase: acoL; pyruvate dehydrogenase E2 component (dihydrolipoyllysine-residue acetyltransferase): acoC (SPCG_1135).
  D-Glyceraldehyde 3-phosphate => 3-Phospho-D-glycerate. D-Glyceraldehyde 3-phosphate + NADP+ + H2O <=> 3-Phospho-D-glycerate + NADPH + H+ (R01058, EC 1.2.1.9). Catalysed by glyceraldehyde-3-phosphate dehydrogenase (NADP+): gapN (SPCG_1160).
  2-Oxoglutarate => Succinyl-CoA. 2-Oxoglutarate + CoA + NAD+ <=> Succinyl-CoA + CO2 + NADH + H+ (R08549, EC 1.2.1.105). Catalysed by dihydrolipoyl dehydrogenase: acoL.
  alpha-D-Glucose 6-phosphate <=> beta-D-Fructose 6-phosphate (R02740, EC 5.3.1.9). Catalysed by glucose-6-phosphate isomerase: gpi.
  L-Serine => Ammonia + Pyruvate. L-Serine <=> Pyruvate + Ammonia (R00220, EC 4.3.1.17, 4.3.1.19). Catalysed by L-serine dehydratase: SPCG_0101, SPCG_0102; threonine dehydratase: ilvA (SPCG_0444).
  Ammonia => Carbamoyl phosphate. ATP + Ammonia + HCO3- <=> ADP + Carbamoyl phosphate + H2O (R00150, EC 2.7.2.2). Catalysed by carbamate kinase: arcC (SPCG_2120).

Modules complete in this genome:
  Cysteine biosynthesis, serine => cysteine (M00021)
  Glycolysis, core module involving three-carbon compounds (M00002)
  PRPP biosynthesis, ribose-5P => PRPP (M00005)
  Pentose phosphate pathway, oxidative phase, glucose-6P => ribulose-5P (M00006)
  Glycolysis (Embden-Meyerhof pathway), glucose => pyruvate (M00001)
  Phosphate acetyltransferase-acetate kinase pathway, acetyl-CoA => acetate (M00579)
  Pyruvate oxidation, pyruvate => acetyl-CoA (M00307)
